MYb174 (Mvgnu/glyclact): Aromatic Compounds Degradation, Nicotinic acid pathway
Organism: an organism or community that the file does not name
6 reactions and 1 gene.
The model file names no subsystems; reactions are grouped by the subsystem or pathway that their identifiers have in BiGG, VMH, KEGG or MetaCyc, so a group may be only a fragment of its pathway.

1. Nicotinic acid 6 Hydroxylase (NACHY)
   Nicotinate + 0.5 O2 → 6-Hydroxynicotinate  (cytosol)
   Genes: ELFHFFJB_03425
   MetaNetX MNXR101859

2. 6 hydroxynicotinic acid monooxygenase (6HNACMO), EC 1.14.13.114
   6-Hydroxynicotinate + 2 H+ + Nicotinamide adenine dinucleotide - reduced + O2 → CO2 + 2,5-Dihydroxypyridine + H2O + Nicotinamide adenine dinucleotide  (cytosol)
   Rhea 27333, 27334; KEGG R08764; MetaNetX MNXR95097

3. 2 5 dihydroxypyridine dioxygenase (PYRDOX), EC 1.13.11.9
   2,5-Dihydroxypyridine + O2 → H+ + N-Formyl maleamic acid  (cytosol)
   Rhea 27522, 27523; KEGG R09125; MetaNetX MNXR103381

4. N Formyl maleate deformylase (NFMLDF), EC 3.5.1.106
   H2O + N-Formyl maleamic acid → Formate + H+ + Maleamate  (cytosol)
   Rhea 30843, 30844; KEGG R09126; MetaNetX MNXR101944

5. Pyrazinamidase (PYRZAM), EC 3.5.1.107
   H2O + Maleamate → Maleate + Ammonium  (cytosol)
   Rhea 27385, 27386; KEGG R03540; MetaNetX MNXR101345

6. Maleate cis trans isomerase (MALEI), EC 5.2.1.1
   Maleate ⇌ Fumarate  (cytosol)
   Rhea 13169, 13170; KEGG R01087; MetaNetX MNXR101342